Path2Models BMID000000142708: Phenylalanine, tyrosine and tryptophan biosynthesis
Organism: Oligotropha carboxidovorans (strain ATCC 49405 / DSM 1227 / OM5)
31 reactions and 35 genes.
The model assigns no subsystems; reactions are grouped by the KEGG pathway of their KEGG reaction, so a group may be only a fragment of its pathway. Arrows are two-way because the pipeline did not curate directions.

1. L-serine hydro-lyase [adding 1-C-(indol-3-yl)glycerol 3-phosphate; L-tryptophan and glyceraldehyde-3-phosphate-forming], EC 4.2.1.20
   H2O + D-glyceraldehyde 3-phosphate + L-tryptophan zwitterion ⇌ L-serine + (1S,2R)-1-C-(indol-3-yl)glycerol 3-phosphate(2-)  (intracellular)
   Genes: OCA5_c00560 or OCA5_c00570 or MetaCyc_GJPZ_56_MONOMER or MetaCyc_GJPZ_57_MONOMER

2. (1S,2R)-1-C-(indol-3-yl)glycerol 3-phosphate D-glyceraldehyde-3-phosphate-lyase, EC 4.1.2.8, 4.2.1.20
   indole + D-glyceraldehyde 3-phosphate ⇌ (1S,2R)-1-C-(indol-3-yl)glycerol 3-phosphate(2-)  (intracellular)
   Genes: OCA5_c00560 or MetaCyc_GJPZ_56_MONOMER or MetaCyc_GJPZ_57_MONOMER

3. 1-(2-Carboxyphenylamino)-1-deoxy-D-ribulose-5-phosphate carboxy-lyase(cyclizing), EC 4.1.1.48
   H(+) + 1-(2-carboxylatophenylamino)-1-deoxy-D-ribulose 5-phosphate(3-) ⇌ CO(2) + H2O + (1S,2R)-1-C-(indol-3-yl)glycerol 3-phosphate(2-)  (intracellular)
   Genes: OCA5_c17290 or MetaCyc_GJPZ_1729_MONOMER

4. prephenate hydro-lyase (decarboxylating; phenylpyruvate-forming), EC 1.3.1.12, 4.2.1.51, 4.2.1.91
   H(+) + prephenate ⇌ CO(2) + H2O + keto-phenylpyruvate  (intracellular)
   Genes: OCA5_c06960 or MetaCyc_GJPZ_696_MONOMER

5. L-arogenate hydro-lyase (decarboxylating; L-phenylalanine-forming), EC 4.2.1.51, 4.2.1.91
   H(+) + L-arogenate(1-) ⇌ CO(2) + H2O + L-phenylalanine  (intracellular)
   Genes: OCA5_c06960

6. Prephenate:NAD+ oxidoreductase(decarboxylating), EC 1.3.1.12, 1.3.1.43, 1.3.1.52
   prephenate + NAD(+) ⇌ NADH(2-) + CO(2) + 3-(4-hydroxyphenyl)pyruvate  (intracellular)
   Genes: OCA5_c31800 or MetaCyc_GJPZ_3178_MONOMER

7. L-tyrosine:2-oxoglutarate aminotransferase, EC 2.6.1.1, 2.6.1.5, 2.6.1.57, 2.6.1.9
   2-oxoglutarate + L-tyrosine zwitterion ⇌ 3-(4-hydroxyphenyl)pyruvate + L-glutamate  (intracellular)
   Genes: OCA5_c09360 or OCA5_c31790

8. Prephenate:NADP+ oxidoreductase(decarboxylating), EC 1.3.1.13, 1.3.1.43
   CO(2) + 3-(4-hydroxyphenyl)pyruvate + NADPH ⇌ NADP(+) + prephenate  (intracellular)
   Genes: OCA5_c31800

9. Shikimate:NADP+ 3-oxidoreductase, EC 1.1.1.25, 1.1.1.282
   H(+) + NADPH + 3-Dehydroshikimate ⇌ NADP(+) + shikimate  (intracellular)
   Genes: OCA5_c09400 or MetaCyc_GJPZ_940_MONOMER

10. L-arogenate:NADP+ oxidoreductase, EC 1.3.1.43, 1.3.1.78, 1.3.1.79
   CO(2) + NADPH + L-tyrosine zwitterion ⇌ NADP(+) + L-arogenate(1-)  (intracellular)
   Genes: OCA5_c31800

11. L-arogenate:NAD+ oxidoreductase, EC 1.3.1.43, 1.3.1.79
   NADH(2-) + CO(2) + L-tyrosine zwitterion ⇌ L-arogenate(1-) + NAD(+)  (intracellular)
   Genes: OCA5_c31800

12. L-phenylalanine:NAD+ oxidoreductase (deaminating), EC 1.4.1.20, 1.4.1.9
   H2O + NAD(+) + L-phenylalanine ⇌ H(+) + NADH(2-) + NH4(+) + keto-phenylpyruvate  (intracellular)
   Genes: OCA5_c09360 or OCA5_c31790

13. shikimate:NAD+ 3-oxidoreductase, EC 1.1.1.-, 1.1.1.25, 1.1.1.282
   H(+) + NADH(2-) + 3-Dehydroshikimate ⇌ shikimate + NAD(+)  (intracellular)
   Genes: OCA5_c09400

14. ATP:shikimate 3-phosphotransferase, EC 2.7.1.71
   H(+) + 3-phosphoshikimate + ADP ⇌ ATP + shikimate  (intracellular)
   Genes: OCA5_c04330 or MetaCyc_GJPZ_433_MONOMER

15. Shikimate:pyrroloquinoline-quinone 3-oxidoreductase, EC 1.1.5.8, 1.1.99.25
   3-Dehydroshikimate + pyrroloquinoline quinol(3-) ⇌ pyrroloquinoline quinone + shikimate  (intracellular)
   Genes: OCA5_c09400

16. chorismate pyruvate-lyase (amino-accepting; anthranilate-forming), EC 4.1.3.27
   H(+) + anthranilate + H2O + pyruvate ⇌ NH4(+) + chorismate(2-)  (intracellular)
   Genes: OCA5_c10970

17. 5-O-(1-Carboxyvinyl)-3-phosphoshikimate phosphate-lyase (chorismate-forming), EC 4.2.3.5
   chorismate(2-) + phosphate ⇌ 5-O-(1-carboxylatovinyl)-3-phosphonatoshikimate  (intracellular)
   Genes: OCA5_c11820 or MetaCyc_GJPZ_1182_MONOMER

18. Phosphoenolpyruvate:3-phosphoshikimate 5-O-(1-carboxyvinyl)-transferase, EC 2.5.1.19
   3-phosphoshikimate + phosphoenolpyruvate ⇌ 5-O-(1-carboxylatovinyl)-3-phosphonatoshikimate + phosphate  (intracellular)
   Genes: OCA5_c00660 or MetaCyc_GJPZ_66_MONOMER

19. Chorismate pyruvate-lyase (amino-accepting), EC 4.1.3.27
   H(+) + anthranilate + pyruvate + L-glutamate ⇌ chorismate(2-) + L-glutamine zwitterion  (intracellular)
   Genes: OCA5_c10970 or MetaCyc_GJPZ_1097_MONOMER

20. Chorismate pyruvatemutase, EC 5.4.99.5
   chorismate(2-) ⇌ prephenate  (intracellular)
   Genes: MetaCyc_GJPZ_2213_MONOMER

21. L-Phenylalanine:oxygen oxidoreductase (deaminating), EC 1.4.3.2
   H2O + dioxygen + L-phenylalanine ⇌ NH4(+) + keto-phenylpyruvate + hydrogen peroxide  (intracellular)
   Genes: OCA5_c09360 or OCA5_c31790

22. L-Tyrosine:oxygen oxidoreductase (deaminating), EC 1.4.3.2
   H(+) + H2O + dioxygen + L-tyrosine zwitterion ⇌ H(+) + NH4(+) + 3-(4-hydroxyphenyl)pyruvate + hydrogen peroxide  (intracellular)
   Genes: OCA5_c09360 or OCA5_c31790

23. L-tyrosine:pyruvate aminotransferase, EC 2.6.1.58
   pyruvate + L-tyrosine zwitterion ⇌ 3-(4-hydroxyphenyl)pyruvate + L-alanine zwitterion  (intracellular)
   Genes: OCA5_c09360 or OCA5_c31790

24. L-phenylalanine:pyruvate aminotransferase, EC 2.6.1.58
   pyruvate + L-phenylalanine ⇌ keto-phenylpyruvate + L-alanine zwitterion  (intracellular)
   Genes: OCA5_c09360 or OCA5_c31790

25. L-Phenylalanine:2-oxoglutarate aminotransferase, EC 2.6.1.1, 2.6.1.24, 2.6.1.42, 2.6.1.5, 2.6.1.57, 2.6.1.58, 2.6.1.60, 2.6.1.7, 2.6.1.9
   2-oxoglutarate + L-phenylalanine ⇌ keto-phenylpyruvate + L-glutamate  (intracellular)
   Genes: OCA5_c31790 or OCA5_c09360 or MetaCyc_GJPZ_936_MONOMER or MetaCyc_GJPZ_2040_MONOMER

26. L-serine hydro-lyase (adding indole; L-tryptophan-forming), EC 4.2.1.122, 4.2.1.20
   H2O + L-tryptophan zwitterion ⇌ indole + L-serine  (intracellular)
   Genes: OCA5_c00570 or OCA5_c00560 or MetaCyc_GJPZ_56_MONOMER or MetaCyc_GJPZ_57_MONOMER

27. Phosphoenolpyruvate:D-erythrose-4-phosphate C-(1-carboxyvinyl)transferase (phosphate hydrolysing, 2-carboxy-2-oxoethyl-forming), EC 2.5.1.54, 4.1.2.15
   H2O + D-erythrose 4-phosphate(2-) + phosphoenolpyruvate ⇌ 7-phospho-2-dehydro-3-deoxy-D-arabino-heptonate + phosphate  (intracellular)
   Genes: OCA5_c15360 or MetaCyc_GJPZ_1536_MONOMER

28. 2-Dehydro-3-deoxy-D-arabino-heptonate 7-phosphate phosphate-lyase (cyclyzing), EC 4.2.3.4, 4.6.1.3
   (-)-3-dehydroquinate + phosphate ⇌ 7-phospho-2-dehydro-3-deoxy-D-arabino-heptonate  (intracellular)
   Genes: OCA5_c04340 or MetaCyc_GJPZ_434_MONOMER

29. N-(5-Phospho-D-ribosyl)anthranilate:pyrophosphate phosphoribosyl-transferase, EC 2.4.2.18
   anthranilate + 5-phosphoribosyl diphosphate ⇌ diphosphate(3-) + N-(5-phosphonato-beta-D-ribosyl)anthranilate  (intracellular)
   Genes: OCA5_c17300 or MetaCyc_GJPZ_1730_MONOMER

30. N-(5-Phospho-beta-D-ribosyl)anthranilate ketol-isomerase, EC 5.3.1.24
   N-(5-phosphonato-beta-D-ribosyl)anthranilate ⇌ 1-(2-carboxylatophenylamino)-1-deoxy-D-ribulose 5-phosphate(3-)  (intracellular)
   Genes: OCA5_c00580 or MetaCyc_GJPZ_58_MONOMER

31. 3-Dehydroquinate hydro-lyase, EC 4.2.1.10
   H2O + 3-Dehydroshikimate ⇌ (-)-3-dehydroquinate  (intracellular)
   Genes: OCA5_c20430 or MetaCyc_GJPZ_2043_MONOMER

Genes: OCA5_c00560, OCA5_c00570, MetaCyc_GJPZ_56_MONOMER, MetaCyc_GJPZ_57_MONOMER, OCA5_c09360, OCA5_c31790, MetaCyc_GJPZ_936_MONOMER, MetaCyc_GJPZ_2040_MONOMER, OCA5_c15360, MetaCyc_GJPZ_1536_MONOMER, OCA5_c11820, MetaCyc_GJPZ_1182_MONOMER, OCA5_c17290, MetaCyc_GJPZ_1729_MONOMER, OCA5_c00580, MetaCyc_GJPZ_58_MONOMER, OCA5_c17300, MetaCyc_GJPZ_1730_MONOMER, OCA5_c10970, MetaCyc_GJPZ_1097_MONOMER, OCA5_c06960, MetaCyc_GJPZ_696_MONOMER, OCA5_c31800, MetaCyc_GJPZ_3178_MONOMER, OCA5_c00660, MetaCyc_GJPZ_66_MONOMER, OCA5_c04330, MetaCyc_GJPZ_433_MONOMER, OCA5_c09400, MetaCyc_GJPZ_940_MONOMER, OCA5_c20430, MetaCyc_GJPZ_2043_MONOMER, OCA5_c04340, MetaCyc_GJPZ_434_MONOMER, MetaCyc_GJPZ_2213_MONOMER